# Mismatch repair - Bacillus pumilus SH-B9
KEGG pathway bpus03430
Organism: Bacillus pumilus SH-B9 (Prokaryotes > Bacteria > Bacilli > Bacillus)
Derived from the reference map by orthology, which does not show that the pathway is active here.
Class: Genetic Information Processing > Replication and repair

## Genes
UP12_08355: DNA mismatch repair protein MutS [K03555]
UP12_12890: recombination and DNA strand exchange inhibitor protein [K07456]
UP12_08360: DNA mismatch repair protein MutL [K03572]
UP12_05900: ATP-dependent DNA helicase Rep [K03657; EC 5.6.2.4]
UP12_03470: ATP-dependent DNA helicase PcrA [K03657; EC 5.6.2.4]
UP12_10980: exodeoxyribonuclease VII large subunit [K03601; EC 3.1.11.6]
UP12_10975: exodeoxyribonuclease VII small subunit [K03602; EC 3.1.11.6]
UP12_12090: recombinase RecJ [K07462; EC 3.1.-.-]
UP12_19095: single-stranded DNA-binding protein [K03111]
UP12_19455: single-stranded DNA-binding protein [K03111]
dnaE (UP12_13130): DNA polymerase III DnaE [K02337; EC 2.7.7.7]
polC (UP12_08085): DNA polymerase III PolC [K03763; EC 2.7.7.7]
UP12_00010: DNA polymerase III subunit beta [K02338; EC 2.7.7.7]
UP12_00135: DNA polymerase III subunit gamma/tau [K02343; EC 2.7.7.7]
UP12_11605: DNA polymerase III subunit delta [K02340; EC 2.7.7.7]
UP12_00220: DNA polymerase III subunit delta' [K02341; EC 2.7.7.7]
ligA (UP12_03475): NAD-dependent DNA ligase LigA [K01972; EC 6.5.1.2]
